De Novo Triacylglycerol Biosynthesis TG(i-21:0/i-16:0/i-12:0) (SMP0041364, PW042268)

Organism: Homo sapiens
Category: Metabolite Pathway / Metabolic

Description:
A triglyceride (TG, triacylglycerol, TAG, or triacylglyceride) is an ester derived from glycerol and three fatty acids. Triglycerides are the main constituents of body fat in humans and other animals, as well as vegetable fat. They are also present in the blood to enable the bidirectional transference of adipose fat and blood glucose from the liver, and are a major component of human skin oils. (Wikipedia) De novo biosynthesis of triglycerides is also known as the phosphatidic acid pathway, and it is mainly associated with the liver and adipose tissue. All membrane-localized enzymes are coloured dark green in the image. First, dihydroxyacetone phosphate (or glycerone phosphate) from glycolysis is used by the cytosolic enzyme glycerol-3-phosphate dehydrogenase [NAD(+)] to synthesize sn-glycerol 3-phosphate. Second, the mitochondrial outer membrane enzyme glycerol-3-phosphate acyltransferase esterifies an acyl-group to the sn-1 position of sn-glycerol 3-phosphate to form 1-acyl-sn-glycerol 3-phosphate (lysophosphatidic acid or LPA). The next three steps are localized to the endoplasmic reticulum membrane. The enzyme 1-acyl-sn-glycerol-3-phosphate acyltransferase converts LPA into phosphatidic acid (1,2-diacyl-sn-glycerol 3-phosphate) by esterifying an acyl-group to the sn-2 position of the glycerol backbone. Next, magnesium-dependent phosphatidate phosphatase catalyzes the conversion of phosphatidic acid into diacylglycerol. Last, the enzyme diacylglycerol O-acyltransferase synthesizes triacylglycerol from diacylglycerol and a fatty acyl-CoA.

Proteins:
Glycerol-3-phosphate acyltransferase 1, mitochondrial (GPAM, Q9HCL2); Glycerol-3-phosphate dehydrogenase [NAD(+)], cytoplasmic (GPD1, P21695); 1-acyl-sn-glycerol-3-phosphate acyltransferase alpha (AGPAT1, Q99943); Diacylglycerol O-acyltransferase 1 (DGAT1, O75907); Phosphatidate phosphatase LPIN1 (LPIN1, Q14693)

Metabolites:
Coenzyme A; DG(i-21:0/i-16:0/0:0); Dihydroxyacetone phosphate; Glycerol 3-phosphate; Hydrogen Ion; Isododecanoyl-CoA; Isoheneicosanoyl-CoA; Isohexadecanoyl-CoA; LPA(i-21:0/0:0); NAD; NADH; PA(i-21:0/i-16:0); Phosphate; TG(i-21:0/i-16:0/i-12:0); Water

Steps:
1. NADH + Dihydroxyacetone phosphate + Hydrogen Ion => NAD + Glycerol 3-phosphate; catalysed by Glycerol-3-phosphate dehydrogenase [NAD(+)], cytoplasmic (GPD1)
2. Isoheneicosanoyl-CoA + Glycerol 3-phosphate => Coenzyme A + LPA(i-21:0/0:0); catalysed by Glycerol-3-phosphate acyltransferase 1, mitochondrial (GPAM)
3. Isohexadecanoyl-CoA + LPA(i-21:0/0:0) => Coenzyme A + PA(i-21:0/i-16:0); catalysed by 1-acyl-sn-glycerol-3-phosphate acyltransferase alpha (AGPAT1)
4. PA(i-21:0/i-16:0) + Water => DG(i-21:0/i-16:0/0:0) + Phosphate; catalysed by Phosphatidate phosphatase LPIN1 (LPIN1)
5. DG(i-21:0/i-16:0/0:0) + Isododecanoyl-CoA => Coenzyme A + TG(i-21:0/i-16:0/i-12:0); catalysed by Diacylglycerol O-acyltransferase 1 (DGAT1)

Linked pathways:
Glycolysis via Dihydroxyacetone phosphate

References:
PMID 18238778, PMID 21873652, PMID 16214399, PMID 8944226, PMID 24549054, PMID 7772607, PMID 14702039, PMID 17974005